Glycine, serine and threonine metabolism in Oligella urethralis
Subsystem of 90245.4 (emmamglass/Bacterial_Pathogens_GENRE_Database), a genome-scale metabolic model of Oligella urethralis. It holds 22 reactions and 26 genes.
The model file names no subsystems; reactions are grouped by the subsystem or pathway that their identifiers have in BiGG, VMH, KEGG or MetaCyc, so a group may be only a fragment of its pathway.
Identifiers like our:CEQ07_05615 are KEGG genes, often of other species, which seem to stand in for this genome's matching genes.

1. ATP:L-homoserine O-phosphotransferase, EC 2.7.1.39
   L-Homoserine + ATP => O-Phospho-L-homoserine + ADP + H+  (cytosol)
   Genes: our:CEQ07_05615

2. O-Phospho-L-homoserine phospho-lyase (adding water), EC 4.2.3.1, 4.2.99.2
   H2O + O-Phospho-L-homoserine => Phosphate + L-Threonine  (cytosol)
   Genes: our:CEQ07_07435 or cft:CFF04554_1068

3. L-serine dehydratase, EC 4.3.1.19
   L-Threonine => NH3 + 2-Oxobutyrate  (cytosol)
   Genes: our:CEQ07_09825

4. Creatine amidinohydrolase, EC 3.5.3.3
   Creatine + H2O => Urea + Sarcosine  (cytosol)
   Genes: djj:COP05_06865

5. D-Serine Ammonia-Lyase, EC 4.3.1.18
   D-Serine => NH3 + Pyruvate  (cytosol)
   Genes: our:CEQ07_09865

6. choline,reduced-ferredoxin:oxygen oxidoreductase, EC 1.14.15.7
   O2 + 2 H+ + Choline + 2 Reducedferredoxin <=> Betaine aldehyde + 2 H2O + 2 Oxidizedferredoxin  (cytosol)
   Genes: satk:SA2016_3793 or our:CEQ07_06990

7. D-Glycerate Dehydrogenase, EC 1.1.1.79, 1.1.1.81
   NADP + Glycerate <=> Hydroxypyruvate + NADPH + H+  (cytosol)
   Genes: ack:C380_12450

8. D-Glycerate Dehydrogenase, EC 1.1.1.26, 1.1.1.29, 1.1.1.81
   NAD + Glycerate <=> NADH + H+ + Hydroxypyruvate  (cytosol)
   Genes: ack:C380_12450

9. Phosphoglycerate Dehydrogenase, EC 1.1.1.95
   NAD + 3-Phosphoglycerate <=> 3-Phosphonooxypyruvate + NADH + H+  (cytosol)
   Genes: our:CEQ07_11050

10. 3Php Transaminase, EC 2.6.1.52
   2-Oxoglutarate + phosphoserine <=> L-Glutamate + 3-Phosphonooxypyruvate  (cytosol)
   Genes: our:CEQ07_07205

11. L-2,4-diaminobutyrate:2-oxoglutarate 4-aminotransferase, EC 2.6.1.-, 2.6.1.76
   L-Glutamate + L-Aspartate4-semialdehyde <=> L-2,4-Diaminobutyrate + 2-Oxoglutarate  (cytosol)
   Genes: thk:CCZ27_04215 or mmob:F6R98_00885

12. S-Aminomethyldihydrolipoylprotein:(6S)-Tetrahydrofolate Aminomethyltransferase (Ammonia-Forming), EC 2.1.2.10
   S-Aminomethyldihydrolipoylprotein + Tetrahydrofolate <=> Dihydrolipolprotein + NH3 + 5-10-Methylenetetrahydrofolate  (cytosol)
   Genes: nde:NIDE1059

13. 5,10-Methylenetetrahydrofolate:glycine hydroxymethyltransferase, EC 2.1.2.1
   L-Serine + Tetrahydrofolate <=> 5-10-Methylenetetrahydrofolate + H2O + Glycine  (cytosol)
   Genes: aji:C0Z10_10315 or our:CEQ07_01165

14. dihydrolipoylprotein:NAD+ oxidoreductase, EC 1.8.1.4
   NAD + Dihydrolipolprotein <=> Lipoylprotein + NADH + H+  (cytosol)
   Genes: our:CEQ07_06000 or our:CEQ07_02765

15. Aspartate Kinase, EC 2.7.2.4
   ATP + L-Aspartate <=> ADP + 4-Phospho-L-aspartate  (cytosol)
   Genes: our:CEQ07_04365

16. Aspartate-Semialdehyde Dehydrogenase, EC 1.2.1.11
   4-Phospho-L-aspartate + NADPH + H+ <=> L-Aspartate4-semialdehyde + NADP + Phosphate  (cytosol)
   Genes: our:CEQ07_05590 or kci:CKCE_0405

17. Homoserine Dehydrogenase, EC 1.1.1.3
   NAD + L-Homoserine <=> NADH + H+ + L-Aspartate4-semialdehyde  (cytosol)
   Genes: our:CEQ07_07440

18. Homoserine Dehydrogenase, EC 1.1.1.3
   NADP + L-Homoserine <=> NADPH + H+ + L-Aspartate4-semialdehyde  (cytosol)
   Genes: our:CEQ07_07440

19. L-O-Phosphoserine phosphohydrolase, EC 3.1.3.3
   phosphoserine + H2O => Phosphate + L-Serine  (cytosol)
   Genes: our:CEQ07_06400

20. Tryptophan Synthase, EC 4.2.1.20
   L-Serine + Indoleglycerol phosphate <=> H2O + L-Tryptophan + Glyceraldehyde3-phosphate  (cytosol)
   Genes: our:CEQ07_08045 or our:CEQ07_08040

21. Cdp-Diacylglycerol:L-Serine 3-Phosphatidyltransferase, EC 2.7.8.8
   CDP-diacylglycerol + L-Serine <=> CMP + ps_BS + H+  (cytosol)
   Genes: our:CEQ07_09355

22. L-Serine Ammonia-Lyase, EC 4.2.1.13, 4.3.1.17, 4.3.1.19
   L-Serine => NH3 + Pyruvate  (cytosol)
   Genes: our:CEQ07_09825